Valine, leucine and isoleucine degradation in an organism or community that the file does not name
Subsystem of iEint (maureencarey/paradigm), a genome-scale metabolic model of an organism or community that the file does not name. It holds 11 reactions.
The model file names no subsystems; reactions are grouped by the subsystem or pathway that their identifiers have in BiGG, VMH, KEGG or MetaCyc, so a group may be only a fragment of its pathway.

1. 2-Methylacetyl-CoA thiolase (MACCOAT), EC 2.3.1.16, 2.3.1.9
   2-Methyl-3-acetoacetyl-CoA + CoA -> Acetyl-CoA + Propanoyl-CoA  (cytoplasm)

2. Hydroxymethylglutaryl-coa synthase (MHGS), EC 2.3.3.10
   Acetoacetyl-CoA + Acetyl-CoA + H2O -> CoA + Hydroxymethylglutaryl CoA C27H39N7O20P3S  (cytoplasm)

3. 2-oxoisovalerate dehydrogenase (acylating; 4-methyl-2-oxopentaoate) (OIVD1r), EC 1.2.1.25
   4-Methyl-2-oxopentanoate + CoA + NAD+ -> CO2 + Isovaleryl-CoA + NADH  (cytoplasm)

4. 2-oxoisovalerate dehydrogenase (acylating; 3-methyl-2-oxobutanoate) (OIVD2), EC 1.2.1.25
   3-Methyl-2-oxobutanoate + CoA + NAD+ -> CO2 + Isobutyryl-CoA + NADH  (cytoplasm)

5. 2-oxoisovalerate dehydrogenase (acylating; 3-methyl-2-oxopentanoate) (OIVD3), EC 1.2.1.25
   (S)-3-Methyl-2-oxopentanoate + CoA + NAD+ -> 2-Methylbutanoyl-CoA + CO2 + NADH  (cytoplasm)

6. 3-methyl-2-oxobutanoate dehydrogenase, 4-Methyl-2-oxopentanoate transforming (MOD_4mopc), EC 1.2.4.4
   4-Methyl-2-oxopentanoate + H+ + Thiamine diphosphate -> 3-Methyl-1-hydroxybutyl-ThPP + CO2  (cytoplasm)

7. 3-methyl-2-oxobutanoate dehydrogenase, 3-Methyl-1-hydroxybutyl-ThPP transforming (MOD_3mhtppc), EC 1.2.4.4
   3-Methyl-1-hydroxybutyl-ThPP + Lipoamide -> S-(3-Methylbutanoyl)-dihydrolipoamide + Thiamine diphosphate  (cytoplasm)

8. 3-methyl-2-oxobutanoate dehydrogenase (MODc), EC 1.2.4.4
   3-Methyl-2-oxobutanoate + H+ + Thiamine diphosphate -> 2-Methyl-1-hydroxypropyl-ThPP + CO2  (cytoplasm)

9. 3-methyl-2-oxobutanoate dehydrogenase, 2-Methyl-1-hydroxypropyl-ThPP transforming (MOD_2mhopc)
   2-Methyl-1-hydroxypropyl-ThPP + Lipoamide -> S-(2-Methylpropanoyl)-dihydrolipoamide + Thiamine diphosphate  (cytoplasm)

10. 3-methyl-2-oxobutanoate dehydrogenase, 3-Methyl-2-oxopentanoate transforming (MOD_3mopc), EC 1.2.4.4
   (S)-3-Methyl-2-oxopentanoate + H+ + Thiamine diphosphate -> 2-Methyl-1-hydroxybutyl-ThPP + CO2  (cytoplasm)

11. 3-methyl-2-oxobutanoate dehydrogenase, 2-Methyl-1-hydroxybutyl-ThPP transforming (MOD_2mbdhlc)
   2-Methyl-1-hydroxybutyl-ThPP + Lipoamide -> S-(2-Methylbutanoyl)-dihydrolipoamide + Thiamine diphosphate  (cytoplasm)